Sphingolipid metabolism in Caenorhabditis elegans
Subsystem of mergedModel (LewisLabUCSD/celegans_reconciliation), a genome-scale metabolic model of Caenorhabditis elegans. It holds 24 reactions and 40 genes.

- H+ + L-serine + Palmitoyl-CoA (n-C16:0CoA) -> CO2 + 3-Dehydrosphinganine + CoA in the cytosol. Palmitoyl-CoA:L-serine C-palmitoyltransferase (decarboxylating), encoded by sptl-1 or sptl-2 or sptl-3. GENE_LIST: sptl-1; sptl-2; sptl-3
Equation: [c] : h + pmtcoa + ser-L = 3dsphgn + co2 + coa
- H+ + 3-Dehydrosphinganine + NADPH -> NADP+ + Sphinganine in the cytosol. 3-dehydrosphinganine reductase, encoded by TBD. GENE_LIST:
Equation: [c] : 3dsphgn + h + nadph = nadp + sphgn
- ATP + Sphinganine -> H+ + ADP + Sphinganine 1-phosphate in the cytosol. sphinganine kinase, encoded by sphk-1. GENE_LIST: sphk-1
Equation: [c] : atp + sphgn = adp + h + sph1p
- Sphinganine 1-phosphate -> Ethanolamine phosphate + Hexadecanal in the cytosol. Sphinganine-1-phosphate pamlmitaldehyde-lyase, encoded by spl-1 or spl-2. GENE_LIST: tag-38; spl-1
Equation: [c] : sph1p = ethamp + hxdcal
- H2O + Sphinganine 1-phosphate -> Phosphate + Sphinganine in the cytosol. Sphinganine 1-phosphate phosphohydrolase, encoded by plpp-1.3 or plpp-1.1 or plpp-1.2. GENE_LIST: F53C3.13; F13E6.5; T28D9.3
Equation: [c] : h2o + sph1p = pi + sphgn
- R total Coenzyme A + Sphinganine <-> H+ + CoA + dihydroceramide in the cytosol. acyl-CoA:sphingosine N-acyltransferase, encoded by hyl-1 or hyl-2 or lagr-1. GENE_LIST: hyl-1; lagr-1; hyl-2
Equation: [c] : Rtotalcoa + sphgn = coa + dhcrm + h
- H2O + dihydroceramide -> Sphinganine + R total in the cytosol. N-acylsphingosine amidohydrolase, encoded by W02F12.2. GENE_LIST: W02F12.2
Equation: [c] : dhcrm + h2o = Rtotal + sphgn
- H+ + NADPH + O2 + dihydroceramide -> 2 H2O + NADP+ + ceramide in the cytosol. sphingolipid delta-4 desaturase, encoded by F33D4.4 or ttm-5. GENE_LIST: F33D4.4; ttm-5
Equation: [c] : dhcrm + h + nadph + o2 = crm + (2) h2o + nadp
- H2O + ceramide -> Sphingosine + R total in the cytosol. N-Acylsphingosine amidohydrolase, encoded by W02F12.2 or (asah-2 or asah-1). GENE_LIST: asah-1; W02F12.2; F27E5.1
Equation: [c] : crm + h2o = Rtotal + sphings
- Sphingosine + R total Coenzyme A <-> H+ + CoA + ceramide in the cytosol. Acyl-CoA:sphingosine N-acyltransferase, encoded by hyl-1 or hyl-2 or lagr-1. GENE_LIST: hyl-1; lagr-1; hyl-2
Equation: [c] : Rtotalcoa + sphings = coa + crm + h
- ATP + ceramide -> H+ + ADP + ceramide 1-phosphate in the cytosol. ATP:ceramide 1-phosphotransferase, encoded by cerk-1. GENE_LIST: T10B11.2
Equation: [c] : atp + crm = adp + crmp + h
- H2O + ceramide 1-phosphate -> Phosphate + ceramide in the cytosol. Ceramide 1-phosphate phosphohydrolase, encoded by plpp-1.3 or plpp-1.1 or plpp-1.2. GENE_LIST: F53C3.13; F13E6.5; T28D9.3
Equation: [c] : crmp + h2o = crm + pi
- UDPglucose + ceramide -> H+ + UDP + D-glucosyl-N-acylsphingosine in the cytosol. UDP-glucose:N-acylsphingosine D-glucosyltransferase, encoded by cgt-1 or cgt-2 or cgt-3. GENE_LIST: cgt-1; cgt-2; cgt-3
Equation: [c] : crm + udpg = gluside + h + udp
- H2O + D-glucosyl-N-acylsphingosine -> Beta-D-glucose + ceramide in the cytosol. D-Glucosyl-N-acylsphingosine glucohydrolase, encoded by (R08F11.1 or hpo-13) or (gba-1 or gba-2 or gba-3 or gba-4). GENE_LIST: hpo-13; gba-4; gba-2; gba-3; gba-1; R08F11.1
Equation: [c] : gluside + h2o = crm + glc-D
- UDPgalactose + ceramide <-> H+ + UDP + galactocerebroside in the cytosol. UDP-alpha-D-galactose:N-acylsphingosine D-galactosyltransferase, encoded by TBD. GENE_LIST:
Equation: [c] : udpgal + crm = udp + galside + h
- H2O + galactocerebroside -> D-Galactose + ceramide in the cytosol. D-galactosyl-N-acylsphingosine galactohydrolase, encoded by C29E4.10. GENE_LIST: C29E4.10
Equation: [c] : galside + h2o = crm + gal
- Phosphatidylcholine + ceramide -> Sphingomyelin + diacylglycerol (phospholipids) in the cytosol. ceramide:phosphatidylcholine cholinephosphotransferase, encoded by sms-5 or sms-1 or sms-2 or sms-3. GENE_LIST: W07E6.3; sms-1; sms-3; sms-2
Equation: [c] : crm + pchol = dag_pl + sphmyln
- H2O + Sphingomyelin -> Choline phosphate + H+ + ceramide in the cytosol. Sphingomyelin cholinephosphohydrolase, encoded by (asm-1 or asm-2 or asm-3) or T27F6.6 or R05D11.9. GENE_LIST: R05D11.9; asm-3; T27F6.6; asm-1; asm-2
Equation: [c] : h2o + sphmyln = cholp + crm + h
- R total Coenzyme A + sphingosylphosphorylcholine <-> H+ + CoA + Sphingomyelin in the cytosol. Acyl-CoA:sphingosylphosphorylcholine N-acyltransferase, encoded by hyl-1 or hyl-2 or lagr-1. GENE_LIST: hyl-1; lagr-1; hyl-2
Equation: [c] : Rtotalcoa + spc = coa + sphmyln + h
- H2O + galactosyl glucosyl ceramide <-> D-Galactose + D-glucosyl-N-acylsphingosine in the cytosol. beta-D-Galactosyl-1,4-beta-D-glucosylceramide galactohydrolase, encoded by bgal-1 or bgal-2. GENE_LIST: H22K11.2; T19B10.3
Equation: [c] : galgluside + h2o = gluside + gal
- ATP + Sphingosine -> H+ + ADP + Sphingosine 1-phosphate in the cytosol. sphingosine kinase, encoded by sphk-1. GENE_LIST: sphk-1
Equation: [c] : atp + sphings = adp + h + sphs1p
- Sphingosine 1-phosphate -> Ethanolamine phosphate + Hexadecenal in the cytosol. sphingosine-1-phosphate palmitaldehyde-lyase (phosphoethanolamine-forming), encoded by spl-1 or spl-2. GENE_LIST: tag-38; spl-1
Equation: [c] : sphs1p = ethamp + hxdcenal
- H2O + Sphingosine 1-phosphate -> Phosphate + Sphingosine in the cytosol. Sphingosine 1-phosphate phosphohydrolase, encoded by plpp-1.3 or plpp-1.1 or plpp-1.2. GENE_LIST: F53C3.13; F13E6.5; T28D9.3
Equation: [c] : h2o + sphs1p = pi + sphings
- H+ + NADH + O2 + dihydroceramide -> 2 H2O + NAD+ + ceramide in the cytosol. sphingolipid delta-4 desaturase, encoded by F33D4.4 or ttm-5. GENE_LIST: F33D4.4; ttm-5
Equation: [c] : dhcrm + h + nadh + o2 = crm + (2) h2o + nad

Genes: sptl-1, sptl-2, sptl-3, W02F12.2, asah-2, asah-1, cerk-1, hyl-1, hyl-2, lagr-1, cgt-1, cgt-2, cgt-3, R08F11.1, hpo-13, gba-1, gba-2, gba-3, gba-4, TBD, sphk-1, spl-1, spl-2, asm-1, asm-2, asm-3, T27F6.6, R05D11.9, C29E4.10, bgal-1, bgal-2, F33D4.4, ttm-5, plpp-1.3, plpp-1.1, plpp-1.2, sms-5, sms-1, sms-2, sms-3